SRR9205884.asm1 (Gibbons-Lab/2021_microbiome_course_data): Nicotinate and nicotinamide metabolism
Organism: an organism or community that the file does not name
3 reactions and 2 genes.
The model file names no subsystems; reactions are grouped by the subsystem or pathway that their identifiers have in BiGG, VMH, KEGG or MetaCyc, so a group may be only a fragment of its pathway.

1. L-aspartate oxidase, EC 1.4.1.21
   L-Aspartate + NAD+ → 2 H+ + Iminoaspartate + NADH  (cytosol)
   Genes: k141_36_15

2. L-aspartate oxidase, EC 1.4.1.21
   L-Aspartate + NADP+ → 2 H+ + Iminoaspartate + NADPH  (cytosol)
   Genes: k141_36_15

3. NAPRTase (rev), EC 2.4.2.11
   H+ + Nicotinate + 5-Phospho-alpha-D-ribose 1-diphosphate ⇌ Nicotinate D-ribonucleotide + Diphosphate  (cytosol)
   Genes: k141_63_340